Glycine, serine and threonine metabolism in Robiginitalea biformata (strain ATCC BAA-864 / HTCC2501 / KCTC 12146)
Subsystem of Path2Models BMID000000140934, a genome-scale metabolic model of Robiginitalea biformata (strain ATCC BAA-864 / HTCC2501 / KCTC 12146). It holds 33 reactions and 56 genes.
The model assigns no subsystems; reactions are grouped by the KEGG pathway of their KEGG reaction, so a group may be only a fragment of its pathway. Arrows are two-way because the pipeline did not curate directions.

- H2O + L-cystathionine dizwitterion <-> homocysteine zwitterion + L-serine in the intracellular. L-serine hydro-lyase (adding homocysteine; L-cystathionine-forming) (EC 4.2.1.22), encoded by RB2501_10222 or RB2501_15549 or MetaCyc_GH7G_1392_MONOMER or MetaCyc_GH7G_2368_MONOMER or MetaCyc_GH7G_2461_MONOMER.
- homocysteine zwitterion + betaine <-> N,N-dimethylglycine zwitterion + L-methionine zwitterion in the intracellular. Trimethylaminoacetate:L-homosysteine S-methyltransferase (EC 2.1.1.5), encoded by RB2501_03110.
- (6R)-5,10-methylenetetrahydrofolate + H2O + glycine <-> L-serine + (6S)-5,6,7,8-tetrahydrofolate in the intracellular. 5,10-Methylenetetrahydrofolate:glycine hydroxymethyltransferase (EC 2.1.2.1), encoded by RB2501_15879 or RB2501_12934 or MetaCyc_GH7G_2527_MONOMER.
- NH4(+) + pyruvate <-> L-serine in the intracellular. L-serine ammonia-lyase (EC 4.2.1.13, 4.3.1.15, 4.3.1.17, 4.3.1.19), encoded by RB2501_15774 or RB2501_08090 or MetaCyc_GH7G_2506_MONOMER.
- H(+) + CMP + 3-sn-phosphatidyl-L-serine <-> a CDP-diacylglycerol + L-serine in the intracellular. CDP-diacylglycerol:L-serine 3-phosphatidyltransferase (EC 2.7.8.8), encoded by RB2501_11702 or MetaCyc_GH7G_1691_MONOMER.
- H2O + D-glyceraldehyde 3-phosphate + L-tryptophan zwitterion <-> L-serine + (1S,2R)-1-C-(indol-3-yl)glycerol 3-phosphate(2-) in the intracellular. L-serine hydro-lyase [adding 1-C-(indol-3-yl)glycerol 3-phosphate; L-tryptophan and glyceraldehyde-3-phosphate-forming] (EC 4.2.1.20), encoded by RB2501_02220 or RB2501_02225 or MetaCyc_GH7G_3040_MONOMER or MetaCyc_GH7G_3041_MONOMER.
- H2O + L-cysteine zwitterion <-> H(+) + L-serine + hydrogen sulfide in the intracellular. L-serine hydro-lyase (adding hydrogen sulfide, L-cysteine-forming) (EC 4.2.1.22, 4.4.1.1), encoded by RB2501_10222 or RB2501_15549.
- L-serine + glyoxylate <-> glycine + 3-hydroxypyruvate in the intracellular. L-Serine:glyoxylate aminotransferase (EC 2.6.1.45), encoded by RB2501_15879.
- glycine + acetaldehyde <-> L-allothreonine zwitterion in the intracellular. L-Allothreonine acetaldehyde-lyase (EC 4.1.2.48, 4.1.2.49, 4.1.2.5), encoded by RB2501_15569 or MetaCyc_GH7G_2465_MONOMER.
- glycine + acetaldehyde <-> L-threonine zwitterion in the intracellular. L-threonine acetaldehyde-lyase (glycine-forming) (EC 4.1.2.48, 4.1.2.5), encoded by RB2501_15569.
- NH4(+) + 2-oxobutanoate <-> L-threonine zwitterion in the intracellular. L-threonine ammonia-lyase (2-oxobutanoate-forming) (EC 4.3.1.19), encoded by RB2501_08090 or MetaCyc_GH7G_968_MONOMER.
- O-phosphonato-L-homoserine(2-) + H2O <-> L-threonine zwitterion + phosphate in the intracellular. O-phospho-L-homoserine phosphate-lyase (adding water;L-threonine-forming) (EC 4.2.3.1, 4.2.99.2), encoded by RB2501_12939 or MetaCyc_GH7G_1936_MONOMER.
- 2 H(+) + NADH(2-) + L-2-amino-3-oxobutanoate <-> L-threonine zwitterion + NAD(+) in the intracellular. L-threonine:NAD+ oxidoreductase (EC 1.1.1.103), encoded by MetaCyc_GH7G_392_MONOMER.
- H(+) + NADH(2-) + 3-phospho-hydroxypyruvate <-> 3-phospho-D-glycerate + NAD(+) in the intracellular. 3-Phospho-D-glycerate:NAD+ 2-oxidoreductase (EC 1.1.1.95), encoded by RB2501_00101 or RB2501_05020 or RB2501_15344 or MetaCyc_GH7G_348_MONOMER or MetaCyc_GH7G_2351_MONOMER or MetaCyc_GH7G_2421_MONOMER or MetaCyc_GH7G_2613_MONOMER.
- 3-phospho-D-glycerate <-> 2-phospho-D-glycerate in the intracellular. 2-Phospho-D-glycerate 2,3-phosphomutase (EC 5.4.2.1, 5.4.2.4), encoded by RB2501_02575 or MetaCyc_GH7G_3111_MONOMER.
- H(+) + 2-phospho-D-glycerate + ADP <-> D-glycerate + ATP in the intracellular. ATP:(R)-glycerate 2-phosphotransferase (EC 2.7.1.165, 2.7.1.31), encoded by MetaCyc_GH7G_1836_MONOMER.
- H(+) + 3-phospho-D-glycerate + ADP <-> D-glycerate + ATP in the intracellular. ATP:(R)-glycerate 3-phosphotransferase (EC 2.7.1.31), encoded by RB2501_12422 or MetaCyc_GH7G_1836_MONOMER.
- H(+) + NADH(2-) + 3-hydroxypyruvate <-> D-glycerate + NAD(+) in the intracellular. D-Glycerate:NAD+ 2-oxidoreductase (EC 1.1.1.26, 1.1.1.29, 1.1.1.79, 1.1.1.81), encoded by RB2501_14994.
- H(+) + 3-hydroxypyruvate + NADPH <-> D-glycerate + NADP(+) in the intracellular. D-Glycerate:NADP+ 2-oxidoreductase (EC 1.1.1.79, 1.1.1.81, 1.1.1.92), encoded by RB2501_14994.
- H(+) + 4-phosphonato-L-aspartic acid(2-) + NADPH <-> L-aspartate 4-semialdehyde + NADP(+) + phosphate in the intracellular. L-Aspartate-4-semialdehyde:NADP+ oxidoreductase (phosphorylating) (EC 1.2.1.11), encoded by RB2501_07390 or MetaCyc_GH7G_827_MONOMER.
- H(+) + NADH(2-) + L-aspartate 4-semialdehyde <-> L-homoserine zwitterion + NAD(+) in the intracellular. L-Homoserine:NAD+ oxidoreductase (EC 1.1.1.3), encoded by RB2501_12949.
- H(+) + O-phosphonato-L-homoserine(2-) + ADP <-> ATP + L-homoserine zwitterion in the intracellular. ATP:L-homoserine O-phosphotransferase (EC 2.7.1.39), encoded by RB2501_12944 or MetaCyc_GH7G_1937_MONOMER.
- H(+) + L-aspartate 4-semialdehyde + NADPH <-> L-homoserine zwitterion + NADP(+) in the intracellular. L-homoserine:NADP+ oxidoreductase (EC 1.1.1.3), encoded by RB2501_12949 or MetaCyc_GH7G_1938_MONOMER or MetaCyc_GH7G_3226_MONOMER.
- H(+) + NADH(2-) + lipoylprotein <-> dihydrolipoylprotein + NAD(+) in the intracellular. dihydrolipoylprotein:NAD+ oxidoreductase (EC 1.8.1.4), encoded by RB2501_12642 or RB2501_14314.
- NH4(+) + dihydrolipoylprotein + (6R)-5,10-methylenetetrahydrofolate <-> (6S)-5,6,7,8-tetrahydrofolate + S(8)-aminomethyldihydrolipoylprotein in the intracellular. S-aminomethyldihydrolipoylprotein:(6S)-tetrahydrofolate aminomethyltransferase (ammonia-forming) (EC 2.1.2.10), encoded by RB2501_12934 or RB2501_15879.
- CO(2) + S(8)-aminomethyldihydrolipoylprotein <-> glycine + lipoylprotein in the intracellular. glycine:lipoylprotein oxidoreductase (decarboxylating and acceptor-aminomethylating) (EC 1.4.4.2), encoded by RB2501_09705.
- H(+) + CoA + L-2-amino-3-oxobutanoate <-> acetyl-CoA(4-) + glycine in the intracellular. Acetyl-CoA:glycine C-acetyltransferase (EC 2.3.1.29, 2.3.1.37), encoded by RB2501_07495 or RB2501_15544 or MetaCyc_GH7G_849_MONOMER.
- H2O + O-phospho-L-serine <-> L-serine + phosphate in the intracellular. O-phospho-L-serine phosphohydrolase (EC 3.1.3.2, 3.1.3.26, 3.1.3.3, 3.1.3.8), encoded by MetaCyc_GH7G_2613_MONOMER.
- ATP + L-aspartate(1-) <-> 4-phosphonato-L-aspartic acid(2-) + ADP in the intracellular. ATP:L-aspartate 4-phosphotransferase (EC 2.7.2.4), encoded by RB2501_05075 or RB2501_12949 or MetaCyc_GH7G_359_MONOMER or MetaCyc_GH7G_1938_MONOMER or MetaCyc_GH7G_3226_MONOMER.
- 2-oxoglutarate + O-phospho-L-serine <-> 3-phospho-hydroxypyruvate + L-glutamate in the intracellular. 3-Phosphoserine:2-oxoglutarate aminotransferase (EC 2.6.1.52), encoded by RB2501_15339 or MetaCyc_GH7G_2420_MONOMER.
- H(+) + L-2,4-diazaniumylbutyrate <-> CO(2) + propane-1,3-diamine in the intracellular. L-2,4-diaminobutanoate carboxy-lyase (EC 4.1.1.86), encoded by RB2501_00431 or MetaCyc_GH7G_1847_MONOMER or MetaCyc_GH7G_2679_MONOMER.
- H2O + L-cystathionine dizwitterion <-> NH4(+) + 2-oxobutanoate + L-cysteine zwitterion in the intracellular. L-cystathionine cysteine-lyase (deaminating; 2-oxobutanoate-forming) (EC 4.4.1.1), encoded by MetaCyc_GH7G_1392_MONOMER.
- NH4(+) + hydrogen peroxide + methylglyoxal <-> ammonioacetone + H2O + dioxygen in the intracellular. aminoacetone:oxygen oxidoreductase(deaminating) (EC 1.4.3.21, 1.4.3.4), no gene assigned.